Oxidative Phosphorylation in Thermoanaerobacterium xylanolyticum LX-11
Subsystem of KBase model GCF_000189775.2, a genome-scale metabolic model of Thermoanaerobacterium xylanolyticum LX-11. It holds 7 reactions and 4 genes.
The model file names no subsystems; reactions are grouped by the subsystem or pathway that their identifiers have in BiGG, VMH, KEGG or MetaCyc, so a group may be only a fragment of its pathway.

1. quinone reductase, EC 1.6.5.2, 1.6.5.3
   NADH + H+ + 2-Demethylmenaquinone 8 → NAD + 2-Demethylmenaquinol 8  (cytosol)
   Genes: THEXY_RS08415

2. NADH dehydrogenase (demethylmenaquinone-8 & 2.8 protons), EC 1.6.5.3
   NADH [cytosol] + 3.8 H+ [cytosol] + 2-Demethylmenaquinone 8 [cytosol] ⇌ NAD [cytosol] + 2.8 H+ [extracellular space] + 2-Demethylmenaquinol 8 [cytosol]
   Genes: THEXY_RS04650

3. lactate oxidation, EC 1.1.2.3
   L-Lactate + Ubiquinone-8 → Pyruvate + Ubiquinol-8  (cytosol)
   Genes: THEXY_RS10445

4. NADH dehydrogenase (menaquinone-8 & 0 protons), EC 1.6.5.3
   NADH + H+ + Menaquinone 8 → NAD + Menaquinol 8  (cytosol)
   Genes: THEXY_RS08415

5. Nitrate reductase (Menaquinol-8)
   2 H+ [cytosol] + Nitrate [cytosol] + Menaquinol 8 [cytosol] ⇌ H2O [cytosol] + 2 H+ [extracellular space] + Nitrite [cytosol] + Menaquinone 8 [cytosol]
   Genes: THEXY_RS08625

6. NADH dehydrogenase (menaquinone-8 & 2 protons), EC 1.6.5.3
   NADH [cytosol] + 3 H+ [cytosol] + Menaquinone 8 [cytosol] → NAD [cytosol] + 2 H+ [extracellular space] + Menaquinol 8 [cytosol]
   Genes: THEXY_RS04650

7. L-Lactate dehydrogenase (menaquinone), EC 1.1.2.3
   L-Lactate + Menaquinone 8 → Pyruvate + Menaquinol 8  (cytosol)
   Genes: THEXY_RS10445

Genes: THEXY_RS08415, THEXY_RS10445, THEXY_RS04650, THEXY_RS08625